Reactions with no subsystem in Bacillus cereus VD118
Subsystem of AGORA2 Bacillus cereus VD118, a genome-scale metabolic model of Bacillus cereus VD118, version 2.01. It holds 24 reactions and 65 genes.

1. ATP synthase (four protons for one ATP), EC 3.6.3.14
   ADP [cytosol] + 4 H+ [extracellular space] + phosphate [cytosol] => ATP [cytosol] + H2O [cytosol] + 3 H+ [cytosol]
   Genes: IIQ_RS27420 and IIQ_RS27415 and IIQ_RS27425 and unknown gene and (IIQ_RS27445 or IIQ_RS24885 or IIQ_RS16890) and IIQ_RS27410 and unknown gene and IIQ_RS27405 and unknown gene

2. cytochrome oxidase bd (ubiquinol-8: 2 protons), EC 1.10.3.14
   2 H+ [cytosol] + 0.5 O2 [cytosol] + Ubiquinol-8 [cytosol] => H2O [cytosol] + 2 H+ [extracellular space] + Ubiquinone-8 [cytosol]
   Genes: 1053231.3.2102_17.peg or 1053231.3.2103_19.peg or 1053231.3.5175_17.peg or 1053231.3.5176_19.peg or 1053231.3.5541_17.peg or 1053231.3.5542_19.peg

3. menaquinol oxidase (7:2 protons), EC 1.10.3.12
   4 H+ [cytosol] + Menaquinol 7 [cytosol] + 0.5 O2 [cytosol] => H2O [cytosol] + 4 H+ [extracellular space] + Menaquinone 7 [cytosol]
   Genes: IIQ_RS02830 and IIQ_RS02840 and IIQ_RS02825 and IIQ_RS02835

4. Cytochrome-c reductase (menaquinol 7: 3 protons), EC 1.10.2.2
   2 Ferricytochrome c [cytosol] + H+ [cytosol] + Menaquinol 7 [cytosol] <=> 2 Ferrocytochrome C [cytosol] + 3 H+ [extracellular space] + Menaquinone 7 [cytosol]
   Genes: IIQ_RS08590 and IIQ_RS08585 and IIQ_RS08595

5. cytochrome-c oxidase (2 protons), EC 1.9.3.1
   2 Ferrocytochrome C + 2 H+ + 0.5 O2 => 2 Ferricytochrome c + H2O  (cytosol)
   Genes: IIQ_RS20790 or IIQ_RS20775 or IIQ_RS20785 or IIQ_RS20780

6. cytochrome-c oxidase (H+/e- = 2), EC 1.9.3.1
   2 Ferrocytochrome C [cytosol] + 6 H+ [cytosol] + 0.5 O2 [cytosol] => 2 Ferricytochrome c [cytosol] + H2O [cytosol] + 4 H+ [extracellular space]
   Genes: IIQ_RS20790 and IIQ_RS20775 and IIQ_RS20785 and IIQ_RS20780

7. Fe2 NAD oxidoreductase
   2 Fe2+ + H+ + NAD+ <=> 2 Fe3+ + NADH  (cytosol)
   Genes: IIQ_RS10665 or IIQ_RS26270

8. bio1
   0.0079397 10-Formyltetrahydrofolate + 0.0079397 2-Demethylmenaquinone 8 + 0.0079397 5-Methyltetrahydrofolate + 0.0079397 acyl carrier protein + 0.0018061 Peptidoglycan polymer (n subunits) + 0.0079397 Adenosylcobalamin + 0.0018061 Anteisoheptadecanoyllipoteichoic acid (n=24), linked, unsubstituted + 0.0018061 Anteisoheptadecanoyllipoteichoic acid (n=24), linked, N-acetyl-D-glucosamine + 0.0018061 Anteisoheptadecanoyllipoteichoic acid (n=24), linked, D-alanine substituted + 0.0018061 Anteisoheptadecanoyllipoteichoic acid (n=24), linked, glucose substituted + 0.26756 L-alanine + 0.0079397 S-Adenosyl-L-methionine + 0.1934 L-arginine + 0.14833 L-asparagine + 0.14833 L-aspartate + 41.2914 ATP + 0.0079397 calcium(2+) + 0.0079397 Chloride + 0.0085871 cardiolipin (tetraoctadecanoyl, n-C18:0) + 0.0085871 cardiolipin (14-methyl-hexadecanoyl, anteiso-C17) + 0.0085871 cardiolipin (15-methyl-hexadecanoyl, iso-C17) + 0.0079397 CoA + 0.0079397 Co2+ + 0.026124 CTP + 0.0079397 Cu2+ + 0.056954 L-cysteine + 0.017094 dATP + 0.0097833 dCTP + 0.0097833 dGTP + DNA replication + 0.017094 dTTP + 0.0079397 FAD + 0.0079397 Fe2+ + 0.0079397 Fe3+ + 0.261 L-glutamine + 0.261 L-glutamate + 0.40933 Glycine + 0.0018061 glycerol teichoic acid (n=45), linked, unsubstituted + 0.0018061 glycerol teichoic acid (n=45), linked, D-ala substituted + 0.0018061 glycerol teichoic acid (n=45), linked, glucose substituted + 0.0079397 Reduced glutathione + 0.042403 GTP + 41.257 H+ + 0.081948 L-histidine + 0.0018061 Isoheptadecanoyllipoteichoic acid (n=24), linked, unsubstituted + 0.0018061 Isoheptadecanoyllipoteichoic acid (n=24), linked, N-acetyl-D-glucosamine + 0.0018061 Isoheptadecanoyllipoteichoic acid (n=24), linked, D-alanine substituted + 0.0018061 Isoheptadecanoyllipoteichoic acid (n=24), linked, glucose substituted + 0.27043 L-isoleucine + 0.0079397 potassium + 0.34746 L-leucine + 0.3237 L-lysine + 0.1135 L-methionine + 0.0079397 magnesium + 0.0079397 Mn2+ + 0.0079397 Menaquinone 8 + 0.0079397 NAD+ + 0.0079397 NADP+ + 0.0085871 phosphatidylethanolamine (dioctadecanoyl, n-C18:0) + 0.0085871 Phosphatidylethanolamine (14-methyl-hexadecanoyl, anteiso-C17) + 0.0085871 Phosphatidylethanolamine (15-methyl-hexadecanoyl, iso-C17) + 0.0085871 Phosphatidylglycerol (dioctadecanoyl, n-C18:0) + 0.0085871 Phosphatidylglycerol (14-methyl-hexadecanoyl, anteiso-C17) + 0.0085871 Phosphatidylglycerol (15-methyl-hexadecanoyl, iso-C17) + 0.17619 L-phenylalanine + 0.0079397 Protoheme + 0.16103 L-proline + Protein biosynthesis + 0.0079397 Putrescine + 0.0079397 Pyridoxal 5-phosphate + 0.0079397 Ubiquinone-8 + 0.0079397 Riboflavin + RNA transcription + 0.21675 L-serine + 0.0079397 Siroheme + 0.0079397 sulfate + 0.0079397 Spermidine + 0.0018061 Stearoyllipoteichoic acid (n=24), linked, unsubstituted + 0.0018061 Stearoyllipoteichoic acid (n=24), linked, N-acetyl-D-glucosamine + 0.0018061 Stearoyllipoteichoic acid (n=24), linked, D-alanine substituted + 0.0018061 Stearoyllipoteichoic acid (n=24), linked, glucose substituted + 0.0018061 minor teichoic acid (acetylgalactosamine glucose phosphate, n=30) + 0.0079397 5,6,7,8-Tetrahydrofolate + 0.0079397 Thiamine diphosphate + 0.18684 L-threonine + 0.054496 L-tryptophan + 0.11104 L-tyrosine + 0.0018061 Undecaprenyl diphosphate + 0.001806 UDP-D-glucuronate + 0.028225 UTP + 0.30772 L-valine + 0.0079397 Zinc => 0.0072242 Peptidoglycan polymer (n-1 subunits) + 41.257 ADP + 0.0079397 apoprotein + Produced biomass + 0.0079397 Cobinamide + 0.0079397 5,6-Dimethylbenzimidazole + 45.354 H2O + 41.2491 phosphate + 0.1849 Diphosphate  (cytosol)

9. flavin reductase (NAD), EC 1.5.1.36, 1.5.1.41
   H+ + NADH + Riboflavin => NAD+ + Reduced riboflavin  (cytosol)
   Genes: IIQ_RS21975

10. frdo, EC 1.18.1.2
   Reduced ferredoxin + NADP+ => Oxidized ferredoxin + H+ + NADPH  (cytosol)
   Genes: WP_002159457.1

11. hydrogenase (ubiquinone-8: 2 protons), EC 1.12.99.6
   Hydrogen [cytosol] + 2 H+ [cytosol] + Ubiquinone-8 [cytosol] => 2 H+ [extracellular space] + Ubiquinol-8 [cytosol]
   Genes: unknown genes and (IIQ_RS26965 or WP_002158276.1 or IIQ_RS10340 or WP_002144830.1 or WP_016106456.1 or IIQ_RS25090) and unknown genes

12. NADH dehydrogenase (ubiquinone-8 ), EC 1.6.5.3
   H+ + NADH + Ubiquinone-8 => NAD+ + Ubiquinol-8  (cytosol)
   Genes: WP_002112603.1 or WP_016106580.1 or IIQ_RS07270 or WP_002112618.1 or IIQ_RS25795 or IIQ_RS25745 or IIQ_RS26350

13. NADH dehydrogenase (ubiquinone-8 & 3.5 protons), EC 1.6.5.3
   4.5 H+ [cytosol] + NADH [cytosol] + Ubiquinone-8 [cytosol] => 3.5 H+ [extracellular space] + NAD+ [cytosol] + Ubiquinol-8 [cytosol]
   Genes: WP_016104210.1 or (IIQ_RS27350 and unknown genes and IIQ_RS27380 and IIQ_RS27340 and unknown gene and IIQ_RS27345 and IIQ_RS27335 and IIQ_RS27330 and IIQ_RS27355 and IIQ_RS27360 and IIQ_RS27385 and IIQ_RS27365 and unknown gene)

14. NADH dehydrogenase (demethylmenaquinone-8 & 2.8 protons), EC 1.6.5.3
   2-Demethylmenaquinone 8 [cytosol] + 3.8 H+ [cytosol] + NADH [cytosol] => 2-Demethylmenaquinol 8 [cytosol] + 2.8 H+ [extracellular space] + NAD+ [cytosol]
   Genes: WP_016104210.1

15. NADH dehydrogenase (demethylmenaquinone-8 & 0 protons), EC 1.6.5.3
   2-Demethylmenaquinone 8 + H+ + NADH => 2-Demethylmenaquinol 8 + NAD+  (cytosol)
   Genes: IIQ_RS25745 or IIQ_RS26350 or IIQ_RS25795 or WP_002112618.1 or WP_016106580.1 or WP_002112603.1 or IIQ_RS07270

16. Nitrate reductase (Ubiquinol-8), EC 1.7.99.4
   2 H+ [cytosol] + Nitrate [cytosol] + Ubiquinol-8 [cytosol] => H2O [cytosol] + 2 H+ [extracellular space] + Nitrite [cytosol] + Ubiquinone-8 [cytosol]
   Genes: 1053231.3.2291_1.peg or 1053231.3.2292_2.peg or 1053231.3.2293_4.peg or 1053231.3.2294_3.peg

17. nitrite Reductase (NADH), EC 1.7.1.15
   5 H+ + 3 NADH + Nitrite => 2 H2O + 3 NAD+ + Ammonium  (cytosol)
   Genes: 1053231.3.2306_52.peg or 1053231.3.2307_49.peg

18. Nitrite reductase (NADP), EC 1.7.1.4
   5 H+ + 3 NADPH + Nitrite => 2 H2O + 3 NADP+ + Ammonium  (cytosol)
   Genes: 1053231.3.2306_52.peg or 1053231.3.2307_49.peg

19. sn-glycerol 3-phosphate:quinone oxidoreductase
   Glycerol 3-phosphate + Chinone <=> Dihydroxyacetone phosphate + Hydroquinone  (cytosol)
   Genes: WP_016104327.1 or WP_016104078.1

20. Cytochrome oxidase, proton pump (Menaquinol), EC 1.10.3.12
   4 H+ [cytosol] + Menaquinol 8 [cytosol] + 0.5 O2 [cytosol] => H2O [cytosol] + 4 H+ [extracellular space] + Menaquinone 8 [cytosol]
   Genes: 1053231.3.4287_8.peg or 1053231.3.4288_7.peg or 1053231.3.4289_6.peg or 1053231.3.4290_5.peg

21. NADH dehydrogenase (menaquinone-8 & 0 protons), EC 1.6.5.3
   H+ + Menaquinone 8 + NADH => Menaquinol 8 + NAD+  (cytosol)
   Genes: IIQ_RS25745 or IIQ_RS26350 or WP_016106580.1 or WP_002112603.1 or IIQ_RS07270 or IIQ_RS25795 or WP_002112618.1

22. cytochrome oxidase bd (menaquinol-8: 2 protons), EC 1.10.3.12
   2 H+ [cytosol] + Menaquinol 8 [cytosol] + 0.5 O2 [cytosol] => H2O [cytosol] + 2 H+ [extracellular space] + Menaquinone 8 [cytosol]
   Genes: 1053231.3.2102_17.peg or 1053231.3.2103_19.peg or 1053231.3.5175_17.peg or 1053231.3.5176_19.peg or 1053231.3.5541_17.peg or 1053231.3.5542_19.peg

23. NADH dehydrogenase (menaquinone-8 & 2 protons), EC 1.6.5.3
   3 H+ [cytosol] + Menaquinone 8 [cytosol] + NADH [cytosol] => 2 H+ [extracellular space] + Menaquinol 8 [cytosol] + NAD+ [cytosol]
   Genes: WP_016104210.1

24. Nitrate reductase (Menaquinol-8), EC 1.7.99.4
   2 H+ [cytosol] + Menaquinol 8 [cytosol] + Nitrate [cytosol] => H2O [cytosol] + 2 H+ [extracellular space] + Menaquinone 8 [cytosol] + Nitrite [cytosol]
   Genes: 1053231.3.2291_1.peg or 1053231.3.2292_2.peg or 1053231.3.2293_4.peg or 1053231.3.2294_3.peg

Genes: IIQ_RS27420, IIQ_RS27415, IIQ_RS27425, IIQ_RS27445, IIQ_RS24885, IIQ_RS16890, IIQ_RS27410, IIQ_RS27405, IIQ_RS20790, IIQ_RS20775, IIQ_RS20785, IIQ_RS20780, IIQ_RS08590, IIQ_RS08585, IIQ_RS08595, 1053231.3.4287_8.peg, 1053231.3.4288_7.peg, 1053231.3.4289_6.peg, 1053231.3.4290_5.peg, 1053231.3.2102_17.peg, 1053231.3.2103_19.peg, 1053231.3.5175_17.peg, 1053231.3.5176_19.peg, 1053231.3.5541_17.peg, 1053231.3.5542_19.peg, IIQ_RS02830, IIQ_RS02840, IIQ_RS02825, IIQ_RS02835, IIQ_RS10665, IIQ_RS26270, IIQ_RS21975, WP_002159457.1, IIQ_RS26965, WP_002158276.1, IIQ_RS10340, WP_002144830.1, WP_016106456.1, IIQ_RS25090, IIQ_RS25745, IIQ_RS26350, WP_016106580.1, WP_002112603.1, IIQ_RS07270, IIQ_RS25795, WP_002112618.1, WP_016104210.1, IIQ_RS27350, IIQ_RS27380, IIQ_RS27340, IIQ_RS27345, IIQ_RS27335, IIQ_RS27330, IIQ_RS27355, IIQ_RS27360, IIQ_RS27385, IIQ_RS27365, 1053231.3.2291_1.peg, 1053231.3.2292_2.peg, 1053231.3.2293_4.peg, 1053231.3.2294_3.peg, 1053231.3.2306_52.peg, 1053231.3.2307_49.peg, WP_016104327.1, WP_016104078.1